Path2Models BMID000000141667: Galactose metabolism
Organism: Dickeya dadantii (strain Ech586)
27 reactions and 20 genes.
The model assigns no subsystems; reactions are grouped by the KEGG pathway of their KEGG reaction, so a group may be only a fragment of its pathway. Arrows are two-way because the pipeline did not curate directions.

- alpha-D-glucose 6-phosphate(2-) <=> alpha-D-glucose 1-phosphate(2-) in the intracellular. alpha-D-Glucose 1-phosphate 1,6-phosphomutase (EC 5.4.2.10, 5.4.2.2, 5.4.2.5, 5.4.2.6, 5.4.2.8), encoded by Dd586_1168 or MetaCyc_GHDW_1204_MONOMER.
- H(+) + diphosphate(3-) + UDP-D-glucose(2-) <=> H(+) + UTP (3-) + alpha-D-glucose 1-phosphate(2-) in the intracellular. UTP:alpha-D-glucose-1-phosphate uridylyltransferase (EC 2.7.7.9), encoded by Dd586_1254 or Dd586_2147 or MetaCyc_GHDW_2193_MONOMER or MetaCyc_GHDW_1292_MONOMER.
- alpha-D-galactose 1-phosphate(2-) + UDP-D-glucose(2-) <=> alpha-D-glucose 1-phosphate(2-) + UDP-alpha-D-galactose in the intracellular. UDP-glucose:alpha-D-galactose-1-phosphate uridylyltransferase (EC 2.7.7.12), encoded by Dd586_1215 or MetaCyc_GHDW_1253_MONOMER.
- UDP-D-glucose(2-) <=> UDP-alpha-D-galactose in the intracellular. UDP-glucose 4-epimerase (EC 5.1.3.2), encoded by Dd586_1216 or MetaCyc_GHDW_1254_MONOMER.
- H(+) + diphosphate(3-) + UDP-alpha-D-galactose <=> H(+) + UTP (3-) + alpha-D-galactose 1-phosphate(2-) in the intracellular. UTP:alpha-D-galactose-1-phosphate uridylyltransferase (EC 2.7.7.10), encoded by Dd586_1215.
- H(+) + alpha-D-galactose 1-phosphate(2-) + ADP <=> ATP + D-galactopyranose in the intracellular. ATP:D-galactose 1-phosphotransferase (EC 2.7.1.6), encoded by Dd586_1214.
- raffinose + D-galactopyranose <=> stachyose + H2O in the intracellular. R03634 (EC 3.2.1.22), encoded by Dd586_2554.
- stachyose + H2O <=> beta-D-fructofuranose + manninotriose in the intracellular. Stachyose fructohydrolase (EC 3.2.1.26), encoded by Dd586_0343.
- melibiose + D-galactopyranose <=> manninotriose + H2O in the intracellular. R05549 (EC 3.2.1.22), encoded by Dd586_2554.
- sucrose + H2O <=> beta-D-fructofuranose + D-glucopyranose in the intracellular. sucrose glucohydrolase (EC 3.2.1.10, 3.2.1.20, 3.2.1.26, 3.2.1.48), encoded by Dd586_1606.
- H2O + raffinose <=> melibiose + beta-D-fructofuranose in the intracellular. Raffinose fructohydrolase (EC 3.2.1.26), encoded by Dd586_0343.
- melibiose + H2O <=> D-glucopyranose + D-galactopyranose in the intracellular. melibiose galactohydrolase (EC 3.2.1.20, 3.2.1.22), encoded by Dd586_2554.
- H2O + raffinose <=> sucrose + D-galactopyranose in the intracellular. Raffinose galactohydrolase (EC 3.2.1.22), encoded by Dd586_2554.
- H2O + 3-beta-D-galactosyl-sn-glycerol <=> alditol + D-galactopyranose in the intracellular. Galactosylglycerol galactohydrolase (EC 3.2.1.22), encoded by Dd586_2554.
- H2O + Epimelibiose <=> D-mannopyranose + D-galactopyranose in the intracellular. Epimelibiose galactohydrolase (EC 3.2.1.22), encoded by Dd586_2554.
- H2O + 1-O-β-D-glucopyranosyl-D-mannitol <=> D-glucitol + D-galactopyranose in the intracellular. Melibiitol galactohydrolase (EC 3.2.1.22), encoded by Dd586_2554.
- H2O + alpha-D-galactosyl-(1->3)-1D-myo-inositol <=> myo-inositol + D-galactopyranose in the intracellular. 3-O-alpha-D-Galactosyl-1D-myo-inositol galactohydrolase (EC 3.2.1.22), encoded by Dd586_2554.
- H2O + lactose <=> D-galactopyranose + alpha-D-glucose in the intracellular. Lactose galactohydrolase (EC 3.2.1.108, 3.2.1.23), encoded by Dd586_2634.
- H(+) + alpha-D-glucose 6-phosphate(2-) + ADP <=> ATP + alpha-D-glucose in the intracellular. ATP:alpha-D-glucose 6-phosphotransferase (EC 2.7.1.1, 2.7.1.2), encoded by Dd586_0029 or Dd586_0049.
- H2O + alpha-D-glucose 6-phosphate(2-) <=> phosphate + alpha-D-glucose in the intracellular. alpha-D-Glucose 6-phosphate phosphohydrolase (EC 3.1.3.9), encoded by Dd586_0029 or Dd586_0049.
- H2O + galactan <=> galactan + D-galactopyranose in the intracellular. Galactan galactohydrolase (EC 3.2.1.23), encoded by Dd586_2634 or Dd586_2930.
- 2 H(+) + D-tagatose 1,6-bisphosphate + UDP <=> UTP (3-) + D-tagatofuranose 6-phosphate(2-) in the intracellular. UTP:D-Tagatose 6-phosphate 1-phosphotransferase (EC 2.7.1.11), encoded by Dd586_3987.
- H(+) + D-tagatose 1,6-bisphosphate + ADP <=> ATP + D-tagatofuranose 6-phosphate(2-) in the intracellular. ATP:D-tagatose-6-phosphate 1-phosphotransferase (EC 2.7.1.11, 2.7.1.144, 2.7.1.145, 2.7.1.56), encoded by Dd586_3987.
- 2 H(+) + D-tagatose 1,6-bisphosphate + CDP <=> CTP(3-) + D-tagatofuranose 6-phosphate(2-) in the intracellular. CTP:D-Tagatose 6-phosphate 1-phosphotransferase (EC 2.7.1.11), encoded by Dd586_3987.
- 2 H(+) + D-tagatose 1,6-bisphosphate + IDP <=> ITP(3-) + D-tagatofuranose 6-phosphate(2-) in the intracellular. ITP:D-Tagatose 6-phosphate 1-phosphotransferase (EC 2.7.1.11), encoded by Dd586_3987.
- UDP-alpha-D-galactose <=> UDP-alpha-D-galactofuranose in the intracellular. UDP-D-galactopyranose furanomutase (EC 5.4.99.9), no gene assigned.
- H2O + N-acetyl-D-galactosamine 6-phosphate <=> acetate + D-galactosamine 6-phosphate in the intracellular. N-acetyl-D-galactosamine 6-phosphate amidohydrolase (EC 3.5.1.25), encoded by MetaCyc_GHDW_1194_MONOMER.